A KEGG organism pathway
Organism: Pseudomonas fulva (Prokaryotes > Bacteria > other Gammaproteobacteria > Pseudomonas)
Genes are placed on KEGG's reference pathway by orthology. The organism may not use every step.

Reaction sequence 1
Step 1: ADP => dADP. dADP + Thioredoxin disulfide + H2O <=> Thioredoxin + ADP (R02017, EC 1.17.4.1). Catalysed by ribonucleoside-diphosphate reductase alpha chain: Psefu_1782; ribonucleoside-diphosphate reductase beta chain: Psefu_1781.
Step 2: dADP <=> dATP. ATP + dADP <=> ADP + dATP (R01137, EC 2.7.4.6). Catalysed by nucleoside-diphosphate kinase: Psefu_3296.
Step 3: New starting compound: GDP => dGDP. dGDP + Thioredoxin disulfide + H2O <=> GDP + Thioredoxin (R02019, EC 1.17.4.1). Catalysed by ribonucleoside-diphosphate reductase alpha chain: Psefu_1782; ribonucleoside-diphosphate reductase beta chain: Psefu_1781.
Step 4: dGDP <=> dGTP. ATP + dGDP <=> ADP + dGTP (R01857, EC 2.7.4.6). Catalysed by nucleoside-diphosphate kinase: Psefu_3296.
Step 5: New starting compound: CDP => dCDP. dCDP + Thioredoxin disulfide + H2O <=> Thioredoxin + CDP (R02024, EC 1.17.4.1). Catalysed by ribonucleoside-diphosphate reductase alpha chain: Psefu_1782; ribonucleoside-diphosphate reductase beta chain: Psefu_1781.
Step 6: dCDP <=> dCTP. ATP + dCDP <=> ADP + dCTP (R02326, EC 2.7.4.6). Catalysed by nucleoside-diphosphate kinase: Psefu_3296.
Step 7: New starting compound: UDP <=> dUDP. dUDP + Thioredoxin disulfide + H2O <=> Thioredoxin + UDP (R02018, EC 1.17.4.1). Catalysed by ribonucleoside-diphosphate reductase alpha chain: Psefu_1782; ribonucleoside-diphosphate reductase beta chain: Psefu_1781.
Step 8: dUDP <=> dUTP. ATP + dUDP <=> ADP + dUTP (R02331, EC 2.7.4.6). Catalysed by nucleoside-diphosphate kinase: Psefu_3296.

Reaction sequence 2
Step 1: UDP <=> dUDP. Reaction R02018 (Psefu_1782, Psefu_1781), as in step 7 of reaction sequence 1.
Step 2: dUDP <=> dUTP. Reaction R02331 (Psefu_3296), as in step 8 of reaction sequence 1.
Step 3: dUTP => dUMP. dUTP + H2O <=> dUMP + Diphosphate (R02100, EC 3.6.1.23). Catalysed by dUTP diphosphatase: Psefu_4305.
Step 4: dUMP => dTMP. dUMP + 5,10-Methylenetetrahydrofolate <=> Dihydrofolate + dTMP (R02101, EC 2.1.1.45). Catalysed by thymidylate synthase: Psefu_4273.
Step 5: dTMP => dTDP. ATP + dTMP <=> ADP + dTDP (R02094, EC 2.7.4.9). Catalysed by dTMP kinase: Psefu_2724.
Step 6: dTDP <=> dTTP. ATP + dTDP <=> ADP + dTTP (R02093, EC 2.7.4.6). Catalysed by nucleoside-diphosphate kinase: Psefu_3296.

Reaction sequence 3
Step 1: IMP => Xanthosine 5'-phosphate. IMP + NAD+ + H2O <=> Xanthosine 5'-phosphate + NADH + H+ (R01130, EC 1.1.1.205). Catalysed by IMP dehydrogenase: Psefu_1379.
Step 2: Xanthosine 5'-phosphate => GMP. ATP + Xanthosine 5'-phosphate + Ammonia <=> AMP + Diphosphate + GMP (R01230, EC 6.3.5.2). Catalysed by GMP synthase (glutamine-hydrolysing): Psefu_1380. Alternatively: ATP + Xanthosine 5'-phosphate + L-Glutamine + H2O <=> AMP + Diphosphate + GMP + L-Glutamate (R01231, EC 6.3.5.2). Catalysed by GMP synthase (glutamine-hydrolysing): Psefu_1380.
Step 3: GMP <=> GDP. ATP + GMP <=> ADP + GDP (R00332, EC 2.7.4.8). Catalysed by guanylate kinase: Psefu_0292.
Step 4: GDP <=> GTP. ATP + GDP <=> ADP + GTP (R00330, EC 2.7.4.6). Catalysed by nucleoside-diphosphate kinase: Psefu_3296.

Reaction sequence 4
Step 1: UMP <=> UDP. ATP + UMP <=> ADP + UDP (R00158, EC 2.7.4.22). Catalysed by uridylate kinase: Psefu_3430.
Step 2: UDP <=> UTP. ATP + UDP <=> ADP + UTP (R00156, EC 2.7.4.6). Catalysed by nucleoside-diphosphate kinase: Psefu_3296.
Step 3: UTP => CTP. ATP + UTP + Ammonia <=> ADP + Orthophosphate + CTP (R00571, EC 6.3.4.2). Catalysed by CTP synthase: Psefu_3414. Alternatively: ATP + UTP + L-Glutamine + H2O <=> ADP + Orthophosphate + CTP + L-Glutamate (R00573, EC 6.3.4.2). Catalysed by CTP synthase: Psefu_3414.
Step 4: CTP <=> CDP. ATP + CDP <=> ADP + CTP (R00570, EC 2.7.4.6). Catalysed by nucleoside-diphosphate kinase: Psefu_3296.

Reaction sequence 5 (genes listed for only part of it)
Step 1: AMP => IMP. Reaction R00181. No gene is listed for this step.
Step 2: IMP => Inosine. IMP + H2O <=> Inosine + Orthophosphate (R01126, EC 3.1.3.5, 3.1.3.-). Catalysed by 5'/3'-nucleotidase: Psefu_3402; GMP/IMP 5'-nucleotidase: Psefu_4071.
Step 3: From the substrate of step 1: AMP => Adenosine. AMP + H2O <=> Adenosine + Orthophosphate (R00183, EC 3.1.3.5). Catalysed by 5'/3'-nucleotidase: Psefu_3402.
Step 4: Adenosine => Inosine. Adenosine + H2O <=> Inosine + Ammonia (R01560, EC 3.5.4.4). Catalysed by purine-nucleoside/S-methyl-5'-thioadenosine phosphorylase / adenosine deaminase: Psefu_3814.
Step 5: Inosine <=> Hypoxanthine. Inosine + Orthophosphate <=> Hypoxanthine + alpha-D-Ribose 1-phosphate (R01863, EC 2.4.2.1). Catalysed by purine-nucleoside/S-methyl-5'-thioadenosine phosphorylase / adenosine deaminase: Psefu_3814; purine/pyrimidine-nucleoside phosphorylase: Psefu_2441.
Step 6: Hypoxanthine => Xanthine. Hypoxanthine + NAD+ + H2O <=> Xanthine + NADH + H+ (R01768, EC 1.17.1.4). Catalysed by xanthine dehydrogenase YagR molybdenum-binding subunit: Psefu_3530; xanthine dehydrogenase YagS FAD-binding subunit: Psefu_3531; xanthine dehydrogenase YagT iron-sulfur-binding subunit: Psefu_3532.
Step 7: Xanthine => Urate. Xanthine + NAD+ + H2O <=> Urate + NADH + H+ (R02103, EC 1.17.1.4). Catalysed by xanthine dehydrogenase YagR molybdenum-binding subunit: Psefu_3530; xanthine dehydrogenase YagS FAD-binding subunit: Psefu_3531; xanthine dehydrogenase YagT iron-sulfur-binding subunit: Psefu_3532.

Reaction sequence 6
Step 1: IMP => N6-(1,2-Dicarboxyethyl)-AMP. GTP + IMP + L-Aspartate <=> GDP + Orthophosphate + N6-(1,2-Dicarboxyethyl)-AMP (R01135, EC 6.3.4.4). Catalysed by adenylosuccinate synthase: Psefu_4101.
Step 2: N6-(1,2-Dicarboxyethyl)-AMP => AMP. N6-(1,2-Dicarboxyethyl)-AMP <=> Fumarate + AMP (R01083, EC 4.3.2.2). Catalysed by adenylosuccinate lyase: Psefu_2321.
Step 3: AMP <=> ADP. ATP + AMP <=> 2 ADP (R00127, EC 2.7.4.3). Catalysed by adenylate kinase: Psefu_1166.
Step 4: ADP <=> ATP. ATP + NDP <=> ADP + Nucleoside triphosphate (R00331, EC 2.7.4.6). Catalysed by nucleoside-diphosphate kinase: Psefu_3296.

Reaction sequence 7
Step 1: GMP => Guanosine. GMP + H2O <=> Guanosine + Orthophosphate (R01227, EC 3.1.3.5, 3.1.3.-). Catalysed by 5'/3'-nucleotidase: Psefu_3402; GMP/IMP 5'-nucleotidase: Psefu_4071.
Step 2: Guanosine <=> Guanine. Guanosine + Orthophosphate <=> Guanine + alpha-D-Ribose 1-phosphate (R02147, EC 2.4.2.1). Catalysed by purine-nucleoside/S-methyl-5'-thioadenosine phosphorylase / adenosine deaminase: Psefu_3814; purine/pyrimidine-nucleoside phosphorylase: Psefu_2441.
Step 3: Guanine => Xanthine. Guanine + H2O <=> Xanthine + Ammonia (R01676, EC 3.5.4.3). Catalysed by guanine deaminase: Psefu_2626.
Step 4: Xanthine => Urate. Reaction R02103 (Psefu_3530, Psefu_3531, Psefu_3532), as in step 7 of reaction sequence 5.

Further reactions
  AMP => Adenine. AMP + H2O <=> Adenine + D-Ribose 5-phosphate (R00182, EC 3.2.2.4). Catalysed by AMP nucleosidase: Psefu_0791; pyrimidine/purine-5'-nucleotide nucleosidase: Psefu_0336.
  Adenine <=> AMP. AMP + Diphosphate <=> Adenine + 5-Phospho-alpha-D-ribose 1-diphosphate (R00190, EC 2.4.2.7). Catalysed by adenine phosphoribosyltransferase: Psefu_2878.
  Adenine => Hypoxanthine. Adenine + H2O <=> Hypoxanthine + Ammonia (R01244, EC 3.5.4.2). Catalysed by adenine deaminase: Psefu_3640.
  Hypoxanthine => IMP. IMP + Diphosphate <=> Hypoxanthine + 5-Phospho-alpha-D-ribose 1-diphosphate (R01132, EC 2.4.2.8). Catalysed by hypoxanthine phosphoribosyltransferase: Psefu_0943.
  dGTP => Deoxyguanosine. dGTP + H2O <=> Deoxyguanosine + Triphosphate (R01856, EC 3.1.5.1). Catalysed by dGTPase: Psefu_1858, Psefu_2961.
  dGMP => Deoxyguanosine. dGMP + H2O <=> Deoxyguanosine + Orthophosphate (R01968, EC 3.1.3.5, 3.1.3.89). Catalysed by 5'/3'-nucleotidase: Psefu_3402; 5'-nucleotidase: Psefu_1425.
  Guanine => GMP. GMP + Diphosphate <=> Guanine + 5-Phospho-alpha-D-ribose 1-diphosphate (R01229, EC 2.4.2.22, 2.4.2.8). Catalysed by hypoxanthine phosphoribosyltransferase: Psefu_0943; xanthine phosphoribosyltransferase: Psefu_0715.
  dGMP <=> dGDP. ATP + dGMP <=> ADP + dGDP (R02090, EC 2.7.4.8). Catalysed by guanylate kinase: Psefu_0292.
  CMP => Cytosine. CMP + H2O <=> Cytosine + D-Ribose 5-phosphate (R00510, EC 3.2.2.10). Catalysed by pyrimidine/purine-5'-nucleotide nucleosidase: Psefu_0336.
  Cytosine => Uracil. Cytosine + H2O <=> Uracil + Ammonia (R00974, EC 3.5.4.1). Catalysed by cytosine/creatinine deaminase: Psefu_1564.
  Uracil => UMP. UMP + Diphosphate <=> Uracil + 5-Phospho-alpha-D-ribose 1-diphosphate (R00966, EC 2.4.2.9). Catalysed by uracil phosphoribosyltransferase: Psefu_0942; pyrimidine operon attenuation protein / uracil phosphoribosyltransferase: Psefu_0315.
  UMP => Uridine. UMP + H2O <=> Uridine + Orthophosphate (R00963, EC 3.1.3.5). Catalysed by 5'/3'-nucleotidase: Psefu_3402.
  UMP => Uracil. UMP + H2O <=> Uracil + D-Ribose 5-phosphate (R12955, EC 3.2.2.10). Catalysed by pyrimidine/purine-5'-nucleotide nucleosidase: Psefu_0336.
  Uridine <=> Uracil. Uridine + Orthophosphate <=> Uracil + alpha-D-Ribose 1-phosphate (R01876, EC 2.4.2.2). Catalysed by purine/pyrimidine-nucleoside phosphorylase: Psefu_2441.
  CMP => Cytidine. CMP + H2O <=> Cytidine + Orthophosphate (R00511, EC 3.1.3.5). Catalysed by 5'/3'-nucleotidase: Psefu_3402.
  CMP <=> CDP. ATP + CMP <=> ADP + CDP (R00512, EC 2.7.4.25). Catalysed by CMP/dCMP kinase: Psefu_2021.
  Cytidine <=> Cytosine. Cytidine + Orthophosphate <=> Cytosine + alpha-D-Ribose 1-phosphate (R02296, EC 2.4.2.2). Catalysed by purine/pyrimidine-nucleoside phosphorylase: Psefu_2441.
  dUMP => dUDP. ATP + dUMP <=> ADP + dUDP (R02098, EC 2.7.4.9). Catalysed by dTMP kinase: Psefu_2724.
  dUMP => Deoxyuridine. dUMP + H2O <=> Deoxyuridine + Orthophosphate (R02102, EC 3.1.3.5, 3.1.3.89). Catalysed by 5'/3'-nucleotidase: Psefu_3402; 5'-nucleotidase: Psefu_1425.
  dCMP => Deoxycytidine. dCMP + H2O <=> Deoxycytidine + Orthophosphate (R01664, EC 3.1.3.5, 3.1.3.89). Catalysed by 5'/3'-nucleotidase: Psefu_3402; 5'-nucleotidase: Psefu_1425.
  dCMP <=> dCDP. ATP + dCMP <=> ADP + dCDP (R01665, EC 2.7.4.25). Catalysed by CMP/dCMP kinase: Psefu_2021.
  dCTP => dUTP. dCTP + H2O <=> dUTP + Ammonia (R02325, EC 3.5.4.13). Catalysed by dCTP deaminase: Psefu_3361.
  dTMP => Thymidine. dTMP + H2O <=> Thymidine + Orthophosphate (R01569, EC 3.1.3.5, 3.1.3.89). Catalysed by 5'/3'-nucleotidase: Psefu_3402; 5'-nucleotidase: Psefu_1425.
  dTMP => Thymine. dTMP + H2O <=> Thymine + 2-Deoxy-D-ribose 1-phosphate (R12956, EC 3.2.2.10). Catalysed by pyrimidine/purine-5'-nucleotide nucleosidase: Psefu_0336.
  Thymidine <=> Thymine. Thymidine + Orthophosphate <=> Thymine + 2-Deoxy-D-ribose 1-phosphate (R01570, EC 2.4.2.2). Catalysed by purine/pyrimidine-nucleoside phosphorylase: Psefu_2441.
  dTTP => dTMP. dTTP + H2O <=> dTMP + Diphosphate (R11323, EC 3.6.1.9, 3.6.1.-). Catalysed by nucleoside triphosphate diphosphatase: Psefu_1499; nucleoside triphosphate pyrophosphatase: Psefu_3691.
  Adenosine <=> Adenine. Adenosine + Orthophosphate <=> Adenine + alpha-D-Ribose 1-phosphate (R01561, EC 2.4.2.1). Catalysed by purine-nucleoside/S-methyl-5'-thioadenosine phosphorylase / adenosine deaminase: Psefu_3814; purine/pyrimidine-nucleoside phosphorylase: Psefu_2441.
  Xanthine => Xanthosine 5'-phosphate. Xanthosine 5'-phosphate + Diphosphate <=> Xanthine + 5-Phospho-alpha-D-ribose 1-diphosphate (R02142, EC 2.4.2.22, 2.4.2.8). Catalysed by hypoxanthine phosphoribosyltransferase: Psefu_0943; xanthine phosphoribosyltransferase: Psefu_0715.
  Xanthosine 5'-phosphate => Xanthosine. Xanthosine 5'-phosphate + H2O <=> Xanthosine + Orthophosphate (R02719, EC 3.1.3.5). Catalysed by 5'/3'-nucleotidase: Psefu_3402.
  Xanthosine <=> Xanthine. Xanthosine + Orthophosphate <=> Xanthine + alpha-D-Ribose 1-phosphate (R02297, EC 2.4.2.1). Catalysed by purine/pyrimidine-nucleoside phosphorylase: Psefu_2441.
  ATP => AMP. ATP + H2O <=> AMP + Diphosphate (R00087, EC 3.6.1.9). Catalysed by nucleoside triphosphate diphosphatase: Psefu_1499.
  GTP => GMP. GTP + H2O <=> GMP + Diphosphate (R00426, EC 3.6.1.9). Catalysed by nucleoside triphosphate diphosphatase: Psefu_1499.
  UTP => UMP. UTP + H2O <=> UMP + Diphosphate (R00662, EC 3.6.1.9, 3.6.1.-). Catalysed by nucleoside triphosphate diphosphatase: Psefu_1499; nucleoside triphosphate pyrophosphatase: Psefu_3691; UTP pyrophosphatase: Psefu_0352.
  CTP => CMP. CTP + H2O <=> CMP + Diphosphate (R00515, EC 3.6.1.9, 3.6.1.-). Catalysed by nucleoside triphosphate diphosphatase: Psefu_1499; nucleoside triphosphate pyrophosphatase: Psefu_3691.
  XTP => Xanthosine 5'-phosphate. XTP + H2O <=> Xanthosine 5'-phosphate + Diphosphate (R02720, EC 3.6.1.66). Catalysed by XTP/dITP diphosphohydrolase: Psefu_0299.
  dIDP <=> dITP. ATP + dIDP <=> ADP + dITP (R03530, EC 2.7.4.6). Catalysed by nucleoside-diphosphate kinase: Psefu_3296.
  dITP => 2'-Deoxyinosine 5'-phosphate. dITP + H2O <=> 2'-Deoxyinosine 5'-phosphate + Diphosphate (R03531, EC 3.6.1.66). Catalysed by XTP/dITP diphosphohydrolase: Psefu_0299.
  2'-Deoxyinosine 5'-phosphate => Deoxyinosine. 2'-Deoxyinosine 5'-phosphate + H2O <=> Deoxyinosine + Orthophosphate (R12958, EC 3.1.3.5, 3.1.3.89). Catalysed by 5'/3'-nucleotidase: Psefu_3402; 5'-nucleotidase: Psefu_1425.
  IDP <=> ITP. ATP + IDP <=> ADP + ITP (R00722, EC 2.7.4.6). Catalysed by nucleoside-diphosphate kinase: Psefu_3296.
  dAMP <=> dADP. ATP + dAMP <=> ADP + dADP (R01547, EC 2.7.4.3). Catalysed by adenylate kinase: Psefu_1166.
  dAMP => Deoxyadenosine. dAMP + H2O <=> Deoxyadenosine + Orthophosphate (R02088, EC 3.1.3.5, 3.1.3.89). Catalysed by 5'/3'-nucleotidase: Psefu_3402; 5'-nucleotidase: Psefu_1425.

Name of this pathway: Nucleotide metabolism - Pseudomonas fulva
KEGG pathway pfv01232
Class: Pathway map

Modules complete in this genome
  Adenine ribonucleotide biosynthesis, IMP => ADP,ATP (M00049)
  Guanine ribonucleotide biosynthesis, IMP => GDP,GTP (M00050)
  Pyrimidine ribonucleotide biosynthesis, UMP => UDP/UTP,CDP/CTP (M00052)
  Deoxyribonucleotide biosynthesis, ADP/GDP/CDP/UDP => dATP/dGTP/dCTP/dUTP (M00053)
  Pyrimidine deoxyribonucleotide biosynthesis, UDP => dTTP (M00938)
  Guanine ribonucleotide degradation, GMP => Urate (M00959)
  Adenine ribonucleotide degradation, AMP => Urate (M00958)
